One subsystem of iHN637_Glucose (FrekMown/chemocobra), a genome-scale metabolic model of an organism or community that the file does not name: 6 reactions and 13 genes.
The model file names no subsystems; reactions are grouped by the subsystem or pathway that their identifiers have in BiGG, VMH, KEGG or MetaCyc, so a group may be only a fragment of its pathway.

- Acetate + ATP <-> Acetyl phosphate + ADP in the cytosol. Acetate kinase (EC 2.7.2.1, 2.7.2.15), encoded by CLJU_RS06265.
- Acetyl-CoA + Phosphate <-> Acetyl phosphate + CoA in the cytosol. Phosphotransacetylase (EC 2.3.1.8), encoded by CLJU_RS06260.
- Ethanol + NAD+ <-> Acetaldehyde + H+ + NADH in the cytosol. Alcohol dehydrogenase (ethanol) (EC 1.1.1.1, 1.1.1.71), encoded by CLJU_RS05830 or CLJU_RS08100 or CLJU_RS08095.
- D-Lactate + NAD+ <-> H+ + NADH + Pyruvate in the cytosol. D-lactate dehydrogenase (EC 1.1.1.28), encoded by CLJU_RS15865.
- CoA + Pyruvate -> Acetyl-CoA + Formate in the cytosol. Pyruvate formate lyase (EC 2.3.1.54), encoded by (CLJU_RS19615 and CLJU_RS19620) or (CLJU_RS12795 and CLJU_RS12800) or (CLJU_RS05805 and CLJU_RS05810).
- Acetyl-CoA + H+ + NADH -> Acetaldehyde + CoA + NAD+ in the cytosol. Acetaldehyde dehydrogenase (acetylating) (EC 1.2.1.10), encoded by CLJU_RS08095 or CLJU_RS08100 or CLJU_RS05870.

Subsystem: Pyruvate metabolism